Drug metabolism - other enzymes in Pseudomonas putida KT2440
Subsystem of RA4 (SystemsBioinformatics/pub-data), a genome-scale metabolic model of Pseudomonas putida KT2440. It holds 9 reactions and 5 genes.

reaction | equation | compartment | EC | gene rule | PMID
R08227: 5,6-dihydro-5-fluorouracil amidohydrolase | H2O + 5,6-Dihydro-5-fluorouracil -> alpha-Fluoro-beta-ureidopropionic acid | system | 3.5.2.2 | PP_4036 | -
R08236: S-adenosyl-L-methionine:6-mercaptopurin S-methyltransferase | S-Adenosyl-L-methionine + 6-Mercaptopurine -> S-Adenosyl-L-homocysteine + 6-Methylmercaptopurine | system | 2.1.1.67 | PP_1870 | -
R08238: 6-methylthiopurine 5'-monophosphate ribonucleotide:diphosphate phospho-D-ribosyltransferase | 5-Phospho-alpha-D-ribose 1-diphosphate + 6-Methylmercaptopurine -> Diphosphate + 6-Methylthiopurine 5'-monophosphate ribonucleotide | system | 2.4.2.8 | PP_0747 | -
R08237: 6-thioinosine 5'-monophosphate:diphosphate phospho-D-ribosyltransferase | 5-Phospho-alpha-D-ribose 1-diphosphate + 6-Mercaptopurine -> Diphosphate + 6-Thioinosine-5'-monophosphate | system | 2.4.2.8 | PP_0747 | -
R08239: S-adenosyl-L-methionine:6-thioinosine 5'-monophosphate S-methyltransferase | S-Adenosyl-L-methionine + 6-Thioinosine-5'-monophosphate -> S-Adenosyl-L-homocysteine + 6-Methylthiopurine 5'-monophosphate ribonucleotide | system | 2.1.1.67 | PP_1870 | -
R08240: 6-thioinosine 5'-monophosphate:NAD+ oxidoreductase | H2O + NAD+ + 6-Thioinosine-5'-monophosphate -> NADH + H+ + 6-Thioxanthine 5'-monophosphate | system | 1.1.1.205 | PP_1031 | -
R08244: 6-thioxanthine 5'-monophosphate:L-glutamine amido-ligase (AMP-forming) | H2O + ATP + L-Glutamine + 6-Thioxanthine 5'-monophosphate -> Diphosphate + AMP + L-Glutamate + 6-Thioguanosine monophosphate | system | 6.3.5.2 | PP_1032 | -
R08246: S-adenosyl-L-methionine:6-thioguanosine monophosphate S-methyltransferase | S-Adenosyl-L-methionine + 6-Thioguanosine monophosphate -> S-Adenosyl-L-homocysteine + 6-Methylthioguanosine monophosphate | system | 2.1.1.67 | PP_1870 | -
R08245: 6-thioguanosine monophosphate:diphosphate phospho-D-ribosyltransferase | 5-Phospho-alpha-D-ribose 1-diphosphate + Thioguanine -> Diphosphate + 6-Thioguanosine monophosphate | system | 2.4.2.8 | PP_0747 | -

Genes: PP_4036, PP_1870, PP_0747, PP_1031, PP_1032